Microcystis_aeruginosa_PCC_9807_net_KBase_model (jackmeersman/ComputationalBiologyResearch): Metabolism of xenobiotics by cytochrome P450
Organism: Microcystis aeruginosa PCC 9807
19 reactions and 3 genes.
The model file names no subsystems; reactions are grouped by the subsystem or pathway that their identifiers have in BiGG, VMH, KEGG or MetaCyc, so a group may be only a fragment of its pathway.

1. 1 1 dichloroethylene epoxide glutathione S chloroepoxyethyltransferase 2 S glutathionylacetyl chloride forming (rxn04895_c0), EC 2.5.1.18
   GSH + 2,2-Dichlorooxirane <=> H+ + Cl- + 2-(S-Glutathionyl)acetyl chloride  (cytosol_0)
   Genes: kb|g.24954.CDS.1473

2. chloroacetyl chloride glutathione S chloroacetyltransferase (rxn04896_c0), EC 2.5.1.18
   GSH + Chloroacetyl chloride <=> H+ + Cl- + S-(2-Chloroacetyl)glutathione  (cytosol_0)
   Genes: kb|g.24954.CDS.1473

3. 2 S glutathionylacetyl chloride glutathione 2 S glutathionylacetyltransferase (rxn07181_c0), EC 2.5.1.18
   GSH + 2-(S-Glutathionyl)acetyl chloride <=> H+ + Cl- + 2-(S-Glutathionyl)acetyl glutathione  (cytosol_0)
   Genes: kb|g.24954.CDS.1473

4. trichloroethene glutathione S 1 2 dichlorovinyltransferase (rxn04903_c0), EC 2.5.1.18
   GSH + TCE <=> H+ + Cl- + DCVG  (cytosol_0)
   Genes: kb|g.24954.CDS.1473

5. 1R glutathionyl 2R hydroxy 1 2 dihydronaphthalene glutathione lyase epoxide forming (rxn04810_c0), EC 2.5.1.18
   GSH + (1S,2R)-Naphthalene epoxide <=> (1R)-Glutathionyl-(2R)-hydroxy-1,2-dihydronaphthalene  (cytosol_0)
   Genes: kb|g.24954.CDS.1473

6. 1 nitro 7 hydroxy 8 glutathionyl 7 8 dihydronaphthalene glutathione lyase epoxide forming (rxn04830_c0), EC 2.5.1.18
   GSH + 1-Nitronaphthalene-7,8-oxide <=> 1-Nitro-7-hydroxy-8-glutathionyl-7,8-dihydronaphthalene  (cytosol_0)
   Genes: kb|g.24954.CDS.1473

7. 1 2 dibromoethane glutathione ethylenetransferase episulfonium forming (rxn04916_c0), EC 2.5.1.18
   GSH + 1,2-Dibromoethane <=> H+ + 2 HBr + Glutathione episulfonium ion  (cytosol_0)
   Genes: kb|g.24954.CDS.1473

8. 2 bromoacetaldehyde glutathione S formylmethyltransferase (rxn04919_c0), EC 2.5.1.18
   GSH + 2-Bromoacetaldehyde <=> H+ + HBr + S-(Formylmethyl)glutathione  (cytosol_0)
   Genes: kb|g.24954.CDS.1473

9. 1 nitro 7 glutathionyl 8 hydroxy 7 8 dihydronaphthalene glutathione lyase epoxide forming (rxn04831_c0), EC 2.5.1.18
   GSH + 1-Nitronaphthalene-7,8-oxide <=> 1-Nitro-7-glutathionyl-8-hydroxy-7,8-dihydronaphthalene  (cytosol_0)
   Genes: kb|g.24954.CDS.1473

10. 1R hydroxy 2R glutathionyl 1 2 dihydronaphthalene glutathione lyase epoxide forming (rxn04809_c0), EC 2.5.1.18
   GSH + (1R,2S)-Naphthalene epoxide <=> (1R)-Hydroxy-(2R)-glutathionyl-1,2-dihydronaphthalene  (cytosol_0)
   Genes: kb|g.24954.CDS.1473

11. 1 nitro 5 hydroxy 6 glutathionyl 5 6 dihydronaphthalene glutathione lyase epoxide forming (rxn04832_c0), EC 2.5.1.18
   GSH + 1-Nitronaphthalene-5,6-oxide <=> 1-Nitro-5-hydroxy-6-glutathionyl-5,6-dihydronaphthalene  (cytosol_0)
   Genes: kb|g.24954.CDS.1473

12. S 2 2 dichloro 1 hydroxyethyl glutathione 2 2 dichloroacetaldehyde lyase glutathione forming (rxn04894_c0), EC 2.5.1.18
   GSH + 2,2-Dichloroacetaldehyde <=> S-(2,2-Dichloro-1-hydroxy)ethyl glutathione  (cytosol_0)
   Genes: kb|g.24954.CDS.1473

13. 1 nitro 5 glutathionyl 6 hydroxy 5 6 dihydronaphthalene glutathione lyase epoxide forming (rxn04833_c0), EC 2.5.1.18
   GSH + 1-Nitronaphthalene-5,6-oxide <=> 1-Nitro-5-glutathionyl-6-hydroxy-5,6-dihydronaphthalene  (cytosol_0)
   Genes: kb|g.24954.CDS.1473

14. 3 4 dihydro 3 hydroxy 4 S glutathionyl bromobenzene glutathione lyase epoxide forming (rxn04872_c0), EC 2.5.1.18
   GSH + Bromobenzene-3,4-oxide <=> 3,4-Dihydro-3-hydroxy-4-S-glutathionyl bromobenzene  (cytosol_0)
   Genes: kb|g.24954.CDS.1473

15. 1S hydroxy 2S glutathionyl 1 2 dihydronaphthalene glutathione lyase epoxide forming (rxn04811_c0), EC 2.5.1.18
   GSH + (1S,2R)-Naphthalene epoxide <=> (1S)-Hydroxy-(2S)-glutathionyl-1,2-dihydronaphthalene  (cytosol_0)
   Genes: kb|g.24954.CDS.1473

16. Trichloroethanol:NAD+ oxidoreductase (rxn04908_c0), EC 1.1.1.1
   NADH + H+ + Chloral hydrate <=> H2O + NAD + Trichloroethanol  (cytosol_0)
   Genes: kb|g.24954.CDS.147 or kb|g.24954.CDS.40

17. 7 8 dihydro 7 hydroxy 8 S glutathionyl benzoapyrene hydrolase (rxn04887_c0), EC 2.5.1.18
   GSH + Benzo[a]pyrene-7,8-diol <=> H2O + 7,8-Dihydro-7-hydroxy-8-S-glutathionyl-benzo[a]pyrene  (cytosol_0)
   Genes: kb|g.24954.CDS.1473

18. 2 3 dihydro 2 S glutathionyl 3 hydroxy bromobenzene glutathione lyase epoxide forming (rxn04873_c0), EC 2.5.1.18
   GSH + Bromobenzene-2,3-oxide <=> 2,3-Dihydro-2-S-glutathionyl-3-hydroxy bromobenzene  (cytosol_0)
   Genes: kb|g.24954.CDS.1473

19. 4 5 dihydro 4 hydroxy 5 S glutathionyl benzoapyrene glutathione lyase epoxide forming (rxn04886_c0), EC 2.5.1.18
   GSH + Benzo[a]pyrene-4,5-oxide <=> 4,5-Dihydro-4-hydroxy-5-S-glutathionyl-benzo[a]pyrene  (cytosol_0)
   Genes: kb|g.24954.CDS.1473

Genes: kb|g.24954.CDS.1473, kb|g.24954.CDS.147, kb|g.24954.CDS.40